One subsystem of output (mishakula-group/BioEMMA_article), a genome-scale metabolic model of an organism or community that the file does not name: 3 reactions and 8 genes.

- H+ + NADH + Maleylacetate => NAD + 3-Oxoadipate in the cytosol. 3-oxoadipate:NAD+ oxidoreductase (EC 1.3.1.32), encoded by BJKHBEAE_00715 or BJKHBEAE_02900 or BJKHBEAE_02964 or BJKHBEAE_03328 or BJKHBEAE_03393 or BJKHBEAE_03969 or BJKHBEAE_04001 or BJKHBEAE_04169.
- H+ + NADPH + Maleylacetate => NADP + 3-Oxoadipate in the cytosol. 3-oxoadipate:NADP+ oxidoreductase (EC 1.3.1.32), encoded by BJKHBEAE_00715 or BJKHBEAE_02900 or BJKHBEAE_02964 or BJKHBEAE_03328 or BJKHBEAE_03393 or BJKHBEAE_03969 or BJKHBEAE_04001 or BJKHBEAE_04169.
- H+ + NADH + 5-Methylmaleylacetate => NAD + 2-Methyl-3-oxoadipate in the cytosol. maleylacetate reductase (EC 1.3.1.32), encoded by BJKHBEAE_00715 or BJKHBEAE_02900 or BJKHBEAE_02964 or BJKHBEAE_03328 or BJKHBEAE_03393 or BJKHBEAE_03969 or BJKHBEAE_04001 or BJKHBEAE_04169.

Subsystem: gamma-hexachlorocyclohexane degradation